AGORA2 Salmonella enterica subsp enterica serovar Enteritidis str 18569: Fatty acid oxidation
Organism: Salmonella enterica subsp enterica serovar Enteritidis str 18569
21 reactions and 21 genes.

1. acetyl-CoA C-acyltransferase (butanoyl-CoA) (r), EC 2.3.1.16
   Acetyl-CoA + Butanoyl-CoA ⇌ 3-Oxohexanoyl-CoA + Coenzyme A  (cytosol)
   Genes: (SEE18569_RS22000 or WP_001248128.1 or WP_000438783.1 or SEE18569_RS06680) or (SEE18569_RS04085 or WP_000665980.1 or SEE18569_RS22000 or SEE18569_RS06680)

2. acetyl-CoA C-acyltransferase (hexanoyl-CoA) (r), EC 2.3.1.16
   Acetyl-CoA + Hexanoyl-CoA (n-C6:0CoA) ⇌ 3-Oxooctanoyl-CoA + Coenzyme A  (cytosol)
   Genes: WP_001248128.1 or SEE18569_RS22000 or WP_000438783.1 or SEE18569_RS06680

3. acetyl-CoA C-acyltransferase (octanoyl-CoA) (r), EC 2.3.1.16
   Acetyl-CoA + Octanoyl-CoA (n-C8:0CoA) ⇌ 3-Oxodecanoyl-CoA + Coenzyme A  (cytosol)
   Genes: SEE18569_RS06680 or WP_000438783.1 or WP_001248128.1 or SEE18569_RS22000

4. acetyl-CoA C-acyltransferase (decanoyl-CoA) (r), EC 2.3.1.16
   Acetyl-CoA + Decanoyl-CoA (n-C10:0CoA) ⇌ 3-Oxododecanoyl-CoA + Coenzyme A  (cytosol)
   Genes: WP_001248128.1 or SEE18569_RS22000 or SEE18569_RS06680 or WP_000438783.1

5. acetyl-CoA C-acyltransferase (dodecanoyl-CoA) (r), EC 2.3.1.16
   Acetyl-CoA + Dodecanoyl-CoA (n-C12:0CoA) ⇌ 3-Oxotetradecanoyl-CoA + Coenzyme A  (cytosol)
   Genes: SEE18569_RS22000 or WP_001248128.1 or WP_000438783.1 or SEE18569_RS06680

6. acetyl-CoA C-acyltransferase (tetradecanoyl-CoA) (r), EC 2.3.1.16
   Acetyl-CoA + Tetradecanoyl-CoA (n-C14:0CoA) ⇌ 3-oxopalmitoyl-CoA(4-) + Coenzyme A  (cytosol)
   Genes: SEE18569_RS06680 or WP_000438783.1 or SEE18569_RS22000 or WP_001248128.1

7. O-Acylcarnitine acylhydrolase
   Water + O-Acylcarnitine ⇌ R total + L-Carnitine + proton  (cytosol)
   Genes: SEE18569_RS15205 or WP_000815468.1

8. crotonobetainyl-CoA: carnitine CoA transferase, EC 2.8.3.21
   L-Carnitine + crotonobetainyl-CoA ⇌ L-Carnitinyl-CoA + crotonobetaine  (cytosol)
   Genes: SEE18569_RS18625

9. Butyrobetainyl-CoA conversion to crotonobetainyl-CoA
   gamma-butyrobetainyl-CoA + Nicotinamide adenine dinucleotide ⇌ crotonobetainyl-CoA + proton + Nicotinamide adenine dinucleotide - reduced  (cytosol)

10. Acylcoa Hydrolase, Cis, Cis-11, 14-Eicosadienoyl Coenzyme A
   cis,cis-11,14-eicosadienoyl-CoA + Water → Coenzyme A + Cis,Cis-11,14-Eicosadienoic Acid + proton  (cytosol)
   Genes: SEE18569_RS07610 or WP_000425484.1

11. (13Z,16Z)-Docosadi-13,16-enoyl-CoA hydrolase
   (13Z,16Z)-Docosadi-13,16-enoyl-CoA + Water ⇌ Coenzyme A + 13,16-Docosadienoic acid + 2 proton  (cytosol)
   Genes: WP_000425484.1 or SEE18569_RS07610

12. fatty-acyl-ACP hydrolase, EC 3.1.2.21
   Water + Octanoyl-ACP (n-C8:0ACP) → acyl carrier protein + proton + octanoate (n-C8:0)  (cytosol)
   Genes: WP_000425484.1 or SEE18569_RS07610

13. Acetyl Coenzyme A Acp Transacylase, EC 2.3.1.38
   acyl carrier protein + Acetyl-CoA ⇌ Acetyl-ACP + Coenzyme A  (cytosol)
   Genes: SEE18569_RS09370 and SEE18569_RS09350

14. fatty-acyl-ACP hydrolase
   Decanoyl-ACP (n-C10:0ACP) + Water ⇌ acyl carrier protein + caprate + proton  (cytosol)
   Genes: WP_000425484.1 or SEE18569_RS07610

15. Malonyl Coenzyme A-Acp Transacylase, EC 2.3.1.85
   acyl carrier protein + Malonyl-CoA ⇌ Coenzyme A + Malonyl-[acyl-carrier protein]  (cytosol)
   Genes: SEE18569_RS09355 or WP_000191342.1

16. (3S)-3-Hydroxyacyl-CoA:NAD+ oxidoreductase
   (S)-3-Hydroxyacyl-CoA + Nicotinamide adenine dinucleotide ⇌ 3-Oxoacyl-CoA + proton + Nicotinamide adenine dinucleotide - reduced  (cytosol)
   Genes: SEE18569_RS21995 or SEE18569_RS06685

17. Palmitoyl Coenzyme A Hydrolase, EC 3.1.2.2
   clupanodonyl CoA + Water → clupanodonic acid + Coenzyme A + proton  (cytosol)
   Genes: WP_000425484.1 or SEE18569_RS07610

18. Palmitoyl Coenzyme A Hydrolase, EC 3.1.2.2
   11Z,14Z,17Z-Eicosatrienoyl Coenzyme A + Water → 11,14,17-Eicosatrienoic acid + Coenzyme A + proton  (cytosol)
   Genes: WP_000425484.1 or SEE18569_RS07610

19. Palmitoyl Coenzyme A Hydrolase, EC 3.1.2.2
   adrenyl coenzyme A + Water → adrenic acid + Coenzyme A + proton  (cytosol)
   Genes: WP_000425484.1 or SEE18569_RS07610

20. Palmitoyl-CoA:retinol O-acyltransferase
   O2 + Palmitoyl-CoA (n-C16:0CoA) + All-trans-Retinol → Retinyl Palmitate + Coenzyme A + Water  (cytosol)
   Genes: WP_000086692.1 or WP_000582935.1 or SEE18569_RS06940

21. (5-Glutamyl)-Peptide:Amino-Acid 5-Glutamyltransferase Arachidonic Acid Metabolism, EC 3.4.19.14
   Water + leukotriene C4(2-) ⇌ L-glutamate + Leukotriene D4  (cytosol)
   Genes: WP_001113059.1

Genes: SEE18569_RS22000, WP_001248128.1, WP_000438783.1, SEE18569_RS06680, SEE18569_RS04085, WP_000665980.1, SEE18569_RS15205, WP_000815468.1, SEE18569_RS09370, SEE18569_RS09350, SEE18569_RS07610, WP_000425484.1, SEE18569_RS18625, SEE18569_RS21995, SEE18569_RS06685, SEE18569_RS09355, WP_000191342.1, WP_000086692.1, WP_000582935.1, SEE18569_RS06940, WP_001113059.1